One subsystem of AGORA2 Acinetobacter baumannii WC 348, a genome-scale metabolic model of Acinetobacter baumannii WC 348, version 2.01: 12 reactions and 24 genes.

reaction | equation | compartment | EC | gene rule | PMID
Acetyl-CoA:acetoacetyl-CoA transferase, reversible | Acetoacetyl-CoA + Acetate <-> Acetoacetate + Acetyl-CoA | cytosol | 2.8.3.8 | ACINWC348_RS12775 and unknown gene | -
acetoin dehydrogenase complex | (R)-Acetoin + CoA + NAD+ <-> Acetaldehyde + Acetyl-CoA + H+ + NADH | cytosol | 2.3.1.190 | ACINWC348_RS12940 and ACINWC348_RS12930 and ACINWC348_RS12945 and ACINWC348_RS12935 | -
Acetyl-CoA:butyrate-CoA transferase, reversible | Acetate + Butanoyl-CoA <-> Acetyl-CoA + Butyrate | cytosol | 2.8.3.8 | ACINWC348_RS12775 and unknown gene | -
acyl-CoA dehydrogenase (hexanoyl-CoA) | H+ + trans-Hex-2-enoyl-CoA + NADH <-> Hexanoyl-CoA (n-C6:0CoA) + NAD+ | cytosol | 1.3.8.1 | ACINWC348_RS21980 or ACINWC348_RS21170 or ACINWC348_RS18165 or ACINWC348_RS08585 or ACINWC348_RS10940 or ACINWC348_RS18420 | -
R R butanediol dehydrogenase | R R 2 3 Butanediol + NAD+ <-> (R)-Acetoin + H+ + NADH | cytosol | 1.1.1.4 | ACINWC348_RS12920 | -
Hydroxymethylglutaryl-CoA lyase | Hydroxymethylglutaryl-CoA -> Acetoacetate + Acetyl-CoA | cytosol | 4.1.3.4 | ACINWC348_RS22520 | -
malate decarboxylating oxidoreductase (decarboxylating) | D-Malate + NAD+ -> CO2 + NADH + Pyruvate | cytosol | 1.1.1.83 | ACINWC348_RS06770 and ACINWC348_RS06770 | -
acetoacetyl-CoA reductase reversible | Acetoacetyl-CoA + H+ + NADPH -> (S)-3-hydroxybutanoyl-CoA(4-) + NADP+ | cytosol | - | ACINWC348_RS22590 | -
(S)-3-Hydroxybutanoyl-coa[c] 3-epimerase | (S)-3-hydroxybutanoyl-CoA(4-) <-> (R)-3-hydroxybutanoyl-CoA(4-) | cytosol | 5.1.2.3 | ACINWC348_RS15250 or ACINWC348_RS20220 | -
(S,S)-Butane-2,3-diol:NAD+ oxidoreductase | (S,S)-2,3-Butanediol + NAD+ <-> (S)-Acetoin + H+ + NADH | cytosol | 1.1.1.76 | ACINWC348_RS12920 or ACINWC348_RS12925 | -
acyl-CoA dehydrogenase (butanoyl-CoA) | crotonoyl-CoA(4-) + H+ + NADH <-> Butanoyl-CoA + NAD+ | cytosol | 1.3.8.1 | (ACINWC348_RS18420 or ACINWC348_RS10940 or ACINWC348_RS08585 or ACINWC348_RS18165 or ACINWC348_RS21170 or ACINWC348_RS21980) or (ACINWC348_RS17455 or ACINWC348_RS05560 or ACINWC348_RS22575 or ACINWC348_RS21210 or ACINWC348_RS22645) | -
acyl-CoA dehydrogenase (butanoyl-CoA) | Butanoyl-CoA + FAD -> crotonoyl-CoA(4-) + FADH2 | cytosol | - | ACINWC348_RS22500 | -

Genes: ACINWC348_RS15250, ACINWC348_RS20220, ACINWC348_RS12775, ACINWC348_RS18420, ACINWC348_RS10940, ACINWC348_RS08585, ACINWC348_RS18165, ACINWC348_RS21170, ACINWC348_RS21980, ACINWC348_RS17455, ACINWC348_RS05560, ACINWC348_RS22575, ACINWC348_RS21210, ACINWC348_RS22645, ACINWC348_RS22500, ACINWC348_RS12940, ACINWC348_RS12930, ACINWC348_RS12945, ACINWC348_RS12935, ACINWC348_RS12920, ACINWC348_RS22520, ACINWC348_RS06770, ACINWC348_RS22590, ACINWC348_RS12925

Subsystem: Butanoate metabolism